One subsystem of bin1 (pavan-kumar-s/community_modelling), a genome-scale metabolic model of an organism or community that the file does not name: 30 reactions and 28 genes.

reaction | equation | compartment | EC | gene rule | PMID
hydrogen-peroxide:hydrogen-peroxide oxidoreductase | 2 H2O2 => 2 H2O + O2 | cytosol | 1.11.1.6, 1.11.1.21 | NODE_1_631303_629309 | -
2,5-dioxopentanoate:NADP+ 5-oxidoreductase | H2O + NADP + 2,5-Dioxopentanoate <=> 2 H+ + 2-Oxoglutarate + NADPH | cytosol | 1.2.1.3, 1.1.1.70 | NODE_1_898772_900193 or NODE_1_812523_814019 or NODE_1_1200312_1198969 or NODE_11_68682_67147 or NODE_18_38505_39989 or NODE_18_48292_49734 or NODE_2_64487_62970 or NODE_2_403450_401999 or NODE_2_480556_482028 or NODE_3_359885_358416 or NODE_3_53840_52395 or NODE_3_333738_335219 or NODE_5_69304_67850 or NODE_5_43685_45118 or NODE_7_271530_272981 | -
methanol:hydrogen-peroxide oxidoreductase | H2O2 + Methanol => 2 H2O + Formaldehyde | cytosol | 1.11.1.6, 1.11.1.21 | NODE_1_631303_629309 or NODE_1_984310_985215 | -
Acetaldehyde:NAD+ oxidoreductase | H2O + NAD + Acetaldehyde => 2 H+ + NADH + Acetate | cytosol | 1.2.1.5 | NODE_1_898760_900190 or NODE_1_812523_814019 or NODE_1_1200318_1198972 or NODE_1_904058_902646 or NODE_11_68682_67147 or NODE_18_38505_39989 or NODE_18_48292_49737 or NODE_2_64487_62970 or NODE_2_403450_401999 or NODE_2_480556_482028 or NODE_3_359894_358437 or NODE_3_53876_52401 or NODE_3_333738_335219 or NODE_5_69304_67850 or NODE_5_43760_45118 | -
Acetate:CoA ligase (AMP-forming) | ATP + CoA + Acetate => PPi + H+ + AMP + Acetyl-CoA | cytosol | 6.2.1.1 | NODE_7_82028_80073 | -
ATP:acetate adenylyltransferase | ATP + Acetate => PPi + Acetyl adenylate | cytosol | 6.2.1.1 | NODE_7_82028_80073 | -
acetyl adenylate:CoA acetyltransferase | CoA + Acetyl adenylate => H+ + AMP + Acetyl-CoA | cytosol | 6.2.1.1 | NODE_7_82028_80073 | -
3-aminopropanal:NAD+ oxidoreductase | 2 H+ + NADH + beta-Alanine <=> H2O + NAD + 3-Aminopropanal | cytosol | 1.2.1.5 | NODE_1_898760_900190 or NODE_1_812523_814019 or NODE_1_1200318_1198972 or NODE_1_904058_902646 or NODE_11_68682_67147 or NODE_18_38505_39989 or NODE_18_48292_49737 or NODE_2_64487_62970 or NODE_2_403450_401999 or NODE_2_480556_482028 or NODE_3_359894_358437 or NODE_3_53876_52401 or NODE_3_333738_335219 or NODE_5_69304_67850 or NODE_5_43760_45118 | -
D-Glyceraldehyde:NAD+ oxidoreductase | H2O + NAD + D-Glyceraldehyde => 2 H+ + NADH + Glycerate | cytosol | 1.2.1.3, 1.1.1.70 | NODE_1_898772_900193 or NODE_1_812523_814019 or NODE_11_68682_67147 or NODE_18_38505_39989 or NODE_18_48292_49734 or NODE_2_64487_62970 or NODE_2_403450_401999 or NODE_2_480556_482028 or NODE_3_359885_358416 or NODE_3_53876_52401 or NODE_3_333738_335219 or NODE_5_69304_67850 | -
4-Aminobutyraldehyde:NAD+ oxidoreductase | H2O + NADP + 4-Aminobutanal => 2 H+ + NADPH + GABA | cytosol | 1.2.1.3, 1.1.1.70 | NODE_1_898772_900193 or NODE_1_812523_814019 or NODE_11_68682_67147 or NODE_18_38505_39989 or NODE_18_48292_49734 or NODE_2_64487_62970 or NODE_2_403450_401999 or NODE_2_480556_482028 or NODE_3_359885_358416 or NODE_3_53876_52401 or NODE_3_333738_335219 or NODE_5_69304_67850 | -
4-aminobutanal:NAD+ 1-oxidoreductase | H2O + NAD + 4-Aminobutanal => 2 H+ + NADH + GABA | cytosol | 1.2.1.19, 1.5.1.35 | NODE_1_898772_900193 or NODE_1_812523_814019 or NODE_11_68682_67147 or NODE_18_38505_39989 or NODE_18_48292_49734 or NODE_2_64487_62970 or NODE_2_403450_401999 or NODE_2_480556_482028 or NODE_3_359885_358416 or NODE_3_53876_52401 or NODE_3_333738_335219 or NODE_5_69304_67850 | -
Hydorogen-peroxide:hydrogen-peroxide oxidoreductase | 3 O2 + 2 3-Hydroxyanthranilate => 3 H2O2 + Cinnavalininate | cytosol | 1.11.1.6 | NODE_1_631375_629309 | -
Indole-3-acetaldehyde:NAD+ oxidoreductase | H2O + NAD + Indoleacetaldehyde <=> 2 H+ + NADH + Indoleacetate | cytosol | 1.2.1.3, 1.1.1.70 | NODE_1_898772_900193 or NODE_1_812523_814019 or NODE_11_68682_67147 or NODE_18_38505_39989 or NODE_18_48292_49734 or NODE_2_64487_62970 or NODE_2_403450_401999 or NODE_2_480556_482028 or NODE_3_359885_358416 or NODE_3_53876_52401 or NODE_3_333738_335219 or NODE_5_69304_67850 | -
2-Propyn-1-al:NAD+ oxidoreductase | H2O + NAD + 2-Propyn-1-al <=> 2 H+ + NADH + Propynoate | cytosol | 1.2.1.3, 1.1.1.70 | NODE_1_898772_900193 or NODE_1_812523_814019 or NODE_11_68682_67147 or NODE_18_38505_39989 or NODE_18_48292_49734 or NODE_2_64487_62970 or NODE_2_403450_401999 or NODE_2_480556_482028 or NODE_3_359885_358416 or NODE_3_53876_52401 or NODE_3_333738_335219 or NODE_5_69304_67850 | -
D-Glucuronolactone:NAD+ oxidoreductase | 2 H2O + NAD + Glucurone => 3 H+ + NADH + D-Glucarate | cytosol | 1.2.1.3, 1.1.1.70 | NODE_1_898772_900193 or NODE_1_812523_814019 or NODE_11_68682_67147 or NODE_18_38505_39989 or NODE_18_48292_49734 or NODE_2_64487_62970 or NODE_2_403450_401999 or NODE_2_480556_482028 or NODE_3_359885_358416 or NODE_3_53876_52401 or NODE_3_333738_335219 or NODE_5_69304_67850 | -
4-Trimethylammoniobutanal:NAD+ 1-oxidoreductase | H2O + NAD + 4-Trimethylammoniobutanal <=> 2 H+ + NADH + gamma-butyrobetaine | cytosol | 1.2.1.3, 1.1.1.70 | NODE_1_898772_900193 or NODE_1_812523_814019 or NODE_1_1200318_1198972 or NODE_11_68682_67147 or NODE_18_38505_39989 or NODE_18_48292_49734 or NODE_2_64487_62970 or NODE_2_403450_401999 or NODE_2_480556_482028 or NODE_3_359885_358416 or NODE_3_53840_52395 or NODE_3_333738_335219 or NODE_5_69304_67850 or NODE_5_43760_45118 | -
3,4-Dihydroxyphenylacetaldehyde:NAD+ oxidoreductase | H2O + NAD + Protocatechuatealdehyde <=> 2 H+ + NADH + Homoprotocatechuate | cytosol | 1.2.1.5 | NODE_1_898769_900193 or NODE_1_812523_814019 or NODE_1_904058_902646 or NODE_1_1200318_1198972 or NODE_11_68682_67147 or NODE_18_38505_39989 or NODE_18_48292_49737 or NODE_2_64487_62970 or NODE_2_403450_401999 or NODE_2_480556_482028 or NODE_3_359912_358443 or NODE_3_53876_52401 or NODE_3_333738_335219 or NODE_5_69304_67850 or NODE_5_43760_45118 | -
(S)-Methylmalonate semialdehyde:NAD+ oxidoreductase | H2O + NAD + 3-Oxo-2-methylpropanoate <=> 2 H+ + NADH + Methylmalonate | cytosol | 1.2.1.3, 1.1.1.70 | NODE_1_898772_900193 or NODE_1_812523_814019 or NODE_11_68682_67147 or NODE_18_38505_39989 or NODE_18_48292_49734 or NODE_2_64487_62970 or NODE_2_403450_401999 or NODE_2_480556_482028 or NODE_3_359885_358416 or NODE_3_53876_52401 or NODE_3_333738_335219 or NODE_5_69304_67850 | -
Imidazole acetaldehyde:NAD+ oxidoreductase | H2O + NAD + Imidazole acetaldehyde <=> 2 H+ + NADH + 4-Imidazoleacetate | cytosol | 1.2.1.3, 1.1.1.70 | NODE_1_898772_900193 or NODE_1_812523_814019 or NODE_11_68682_67147 or NODE_18_38505_39989 or NODE_18_48292_49734 or NODE_2_64487_62970 or NODE_2_403450_401999 or NODE_2_480556_482028 or NODE_3_359885_358416 or NODE_3_53876_52401 or NODE_3_333738_335219 or NODE_5_69304_67850 | -
3alpha,7alpha-Dihydroxy-5beta-cholestan-26-al:NAD+ oxidoreductase | H2O + NAD + 3alpha,7alpha-Dihydroxy-5beta-cholestan-26-al <=> 2 H+ + NADH + 3alpha,7alpha-Dihydroxy-5beta-cholestanate | cytosol | 1.2.1.3, 1.1.1.70 | NODE_1_898772_900193 or NODE_1_812523_814019 or NODE_11_68682_67147 or NODE_18_38505_39989 or NODE_18_48292_49734 or NODE_2_64487_62970 or NODE_2_403450_401999 or NODE_2_480556_482028 or NODE_3_359885_358416 or NODE_3_53876_52401 or NODE_3_333738_335219 or NODE_5_69304_67850 | -
3,4-Dihydroxymandelaldehyde:NAD+ oxidoreductase | H2O + NAD + 3,4-Dihydroxymandelaldehyde <=> 2 H+ + NADH + Dihydroxymandelic acid | cytosol | 1.2.1.5 | NODE_1_898760_900190 or NODE_1_812523_814019 or NODE_1_1200318_1198972 or NODE_1_904058_902646 or NODE_11_68682_67147 or NODE_18_38505_39989 or NODE_18_48292_49737 or NODE_2_64487_62970 or NODE_2_403450_401999 or NODE_2_480556_482028 or NODE_3_359894_358437 or NODE_3_53876_52401 or NODE_3_333738_335219 or NODE_5_69304_67850 or NODE_5_43760_45118 | -
3-Methoxy-4-hydroxyphenylglycolaldehyde:NAD+ oxidoreductase | H2O + NAD + 3-Methoxy-4-hydroxyphenylglycolaldehyde <=> 2 H+ + NADH + Vanillylmandelic acid | cytosol | 1.2.1.5 | NODE_1_898760_900190 or NODE_1_812523_814019 or NODE_1_1200318_1198972 or NODE_1_904058_902646 or NODE_11_68682_67147 or NODE_18_38505_39989 or NODE_18_48292_49737 or NODE_2_64487_62970 or NODE_2_403450_401999 or NODE_2_480556_482028 or NODE_3_359894_358437 or NODE_3_53876_52401 or NODE_3_333738_335219 or NODE_5_69304_67850 or NODE_5_43760_45118 | -
5-Hydroxyindoleacetaldehyde:NAD+ oxidoreductase | H2O + NAD + 5-Hydroxyindoleacetaldehyde <=> 2 H+ + NADH + 5-Hydroxyindoleacetate | cytosol | 1.2.1.3, 1.1.1.70 | NODE_1_898772_900193 or NODE_1_812523_814019 or NODE_11_68682_67147 or NODE_18_38505_39989 or NODE_18_48292_49734 or NODE_2_64487_62970 or NODE_2_403450_401999 or NODE_2_480556_482028 or NODE_3_359885_358416 or NODE_3_53876_52401 or NODE_3_333738_335219 or NODE_5_69304_67850 | -
N4-Acetylaminobutanal:NAD+ oxidoreductase | H2O + NAD + N4-Acetylaminobutanal <=> 2 H+ + NADH + 4-Acetamidobutanoate | cytosol | 1.2.1.3, 1.1.1.70 | NODE_1_898772_900193 or NODE_1_812523_814019 or NODE_11_68682_67147 or NODE_18_38505_39989 or NODE_18_48292_49734 or NODE_2_64487_62970 or NODE_2_403450_401999 or NODE_2_480556_482028 or NODE_3_359885_358416 or NODE_3_53876_52401 or NODE_3_333738_335219 or NODE_5_69304_67850 | -
Chloroacetaldehyde:NAD+ oxidoreductase | H2O + NAD + 2-Chloroethanal <=> 2 H+ + NADH + Chloroacetic acid | cytosol | 1.2.1.3, 1.1.1.70 | NODE_1_898772_900193 or NODE_1_812523_814019 or NODE_11_68682_67147 or NODE_18_38505_39989 or NODE_18_48292_49734 or NODE_2_64487_62970 or NODE_2_403450_401999 or NODE_2_480556_482028 or NODE_3_359885_358416 or NODE_3_53876_52401 or NODE_3_333738_335219 or NODE_5_69304_67850 | -
Aldehyde:NAD+ oxidoreductase | H2O + NAD + Perillaldehyde <=> 2 H+ + NADH + Perillic acid | cytosol | 1.2.1.3, 1.1.1.70 | NODE_1_898772_900193 or NODE_1_812523_814019 or NODE_11_68682_67147 or NODE_18_38505_39989 or NODE_18_48292_49734 or NODE_2_64487_62970 or NODE_2_403450_401999 or NODE_2_480556_482028 or NODE_3_359885_358416 or NODE_3_53876_52401 or NODE_3_333738_335219 or NODE_5_69304_67850 | -
1-octanal dehydrogenase (NAD+) | H2O + NAD + octanal <=> 2 H+ + NADH + octanoate | cytosol | 1.2.1.3, 1.1.1.70 | NODE_1_898772_900193 or NODE_1_812523_814019 or NODE_11_68682_67147 or NODE_18_38505_39989 or NODE_18_48292_49734 or NODE_2_64487_62970 or NODE_2_403450_401999 or NODE_2_480556_482028 or NODE_3_359885_358416 or NODE_3_53876_52401 or NODE_3_333738_335219 or NODE_5_69304_67850 | -
fatty aldehyde dehydrogenase | H2O + NAD + 1-Octanal <=> 2 H+ + NADH + octanoate | cytosol | 1.2.1.3, 1.1.1.70 | NODE_1_898772_900193 or NODE_1_812523_814019 or NODE_11_68682_67147 or NODE_18_38505_39989 or NODE_18_48292_49734 or NODE_2_64487_62970 or NODE_2_403450_401999 or NODE_2_480556_482028 or NODE_3_359885_358416 or NODE_3_53876_52401 or NODE_3_333738_335219 or NODE_5_69304_67850 | -
Hydorogen-peroxide:hydrogen-peroxide oxidoreductase | 4 O2 + 2 3-Hydroxyanthranilate => 2 H+ + 2 H2O2 + 2 O2- + Cinnavalininate | cytosol | 1.11.1.6, 1.11.1.21 | NODE_1_631303_629309 | -
3-Butyn-1-al:NAD+ oxidoreductase | H2O + NAD + 3-Butyn-1-al <=> 2 H+ + NADH + 3-Butynoate | cytosol | 1.2.1.3, 1.1.1.70 | NODE_1_898772_900193 or NODE_1_812523_814019 or NODE_11_68682_67147 or NODE_18_38505_39989 or NODE_18_48292_49734 or NODE_2_64487_62970 or NODE_2_403450_401999 or NODE_2_480556_482028 or NODE_3_359885_358416 or NODE_3_53876_52401 or NODE_3_333738_335219 or NODE_5_69304_67850 | -

Subsystem: ethanol degradation IV